Published model iND750: Glycolysis / Gluconeogenesis
Organism: Saccharomyces cerevisiae S288C
17 reactions and 30 genes.
The model file names no subsystems; reactions are grouped by the subsystem or pathway that their identifiers have in BiGG, VMH, KEGG or MetaCyc, so a group may be only a fragment of its pathway.

reaction | equation | compartment | EC | gene rule | PMID
aldehyde dehydrogenase (acetylaldehyde, NAD), mitochondrial | Acetaldehyde + H2O + NAD+ → Acetate + 2 H+ + NADH | mitochondria | 1.2.1.3, 1.2.1.5 | ALD4 | -
enolase | D-Glycerate 2-phosphate ⇌ H2O + Phosphoenolpyruvate | cytosol | 4.2.1.11 | ERR1 or ERR2 or ENO2 or ENO1 or ERR3 | -
pyruvate kinase | ADP + H+ + Phosphoenolpyruvate → ATP + Pyruvate | cytosol | 2.7.1.40 | CDC19 or PYK2 | -
Glucose-6-phosphate isomerase | beta-D-glucose 6-phosphate ⇌ beta-D-Fructose 6-phosphate | cytosol | 5.3.1.9 | PGI1 | -
glycogen phosphorylase | Glycogen + Phosphate → D-Glucose 1-phosphate | cytosol | - | GPH1 | -
hexokinase (D-glucose:ATP) | ATP + D-Glucose → ADP + D-Glucose 6-phosphate + H+ | cytosol | 2.7.1.1, 2.7.1.2 | HXK1 or GLK1 or HXK2 | -
glucose-6-phosphate isomerase | D-Glucose 6-phosphate ⇌ D-Fructose 6-phosphate | cytosol | 5.3.1.9 | PGI1 | -
phosphofructokinase | ATP + D-Fructose 6-phosphate → ADP + D-Fructose 1,6-bisphosphate + H+ | cytosol | 2.7.1.11 | PFK2 and PFK1 | -
fructose-bisphosphate aldolase | D-Fructose 1,6-bisphosphate ⇌ Dihydroxyacetone phosphate + Glyceraldehyde 3-phosphate | cytosol | 4.1.2.13 | FBA1 | -
triose-phosphate isomerase | Dihydroxyacetone phosphate ⇌ Glyceraldehyde 3-phosphate | cytosol | 5.3.1.1 | TPI1 | -
glyceraldehyde-3-phosphate dehydrogenase | Glyceraldehyde 3-phosphate + NAD+ + Phosphate ⇌ 3-Phospho-D-glyceroyl phosphate + H+ + NADH | cytosol | 1.2.1.12, 1.2.1.59 | TDH1 or TDH3 or TDH2 | -
Diphosphoglyceromutase | 3-Phospho-D-glyceroyl phosphate ⇌ 2,3-Disphospho-D-glycerate + H+ | cytosol | 5.4.2.4 | GPM1 | -
phosphoglycerate kinase | 3-Phospho-D-glycerate + ATP ⇌ 3-Phospho-D-glyceroyl phosphate + ADP | cytosol | 2.7.2.3 | PGK1 | -
fructose-bisphosphatase | D-Fructose 1,6-bisphosphate + H2O → D-Fructose 6-phosphate + Phosphate | cytosol | 3.1.3.11 | FBP1 | -
malate dehydrogenase, peroxisomal | L-Malate + NAD+ ⇌ H+ + NADH + Oxaloacetate | peroxisome | 1.1.1.299, 1.1.1.37 | MDH3 | -
pyruvate dehydrogenase | CoA + NAD+ + Pyruvate → Acetyl-CoA + CO2 + NADH | mitochondria | 1.2.1, 1.2.1.51, 1.2.4.1 | LAT1 and LPD1 and (PDB1 and PDA1) | -
phosphoglycerate mutase | D-Glycerate 2-phosphate ⇌ 3-Phospho-D-glycerate | cytosol | 5.4.2.1, 5.4.2.11, 5.4.2.12 | GPM1 or GPM3 or GPM2 | -

Genes: ALD4, GPM1, ERR1, ERR2, ENO2, ENO1, ERR3, FBA1, FBP1, PGI1, TDH1, TDH3, TDH2, GPH1, HXK1, GLK1, HXK2, MDH3, LAT1, LPD1, PDB1, PDA1, PFK2, PFK1, PGK1, GPM3, GPM2, CDC19, PYK2, TPI1